One subsystem of filtered-Reactions.tbl (DriesClose/Validation-PaRMMoSaHN), a genome-scale metabolic model of an organism or community that the file does not name: 8 reactions and 2 genes.

1. ATP:D-fructose 1-phosphotransferase, EC 2.7.1.3
   ATP + D-Fructose -> H+ + ADP + D-fructose-1-phosphate  (cytosol)

2. D-Fructose 1-phosphate D-glyceraldehyde-3-phosphate-lyase, EC 4.1.2.13, 4.1.2.7
   D-fructose-1-phosphate <-> Glycerone-phosphate + D-Glyceraldehyde  (cytosol)
   Genes: KDHFCO_11230

3. D-glyceraldehyde-3-phosphate aldose-ketose-isomerase, EC 5.3.1.1
   Glyceraldehyde3-phosphate <-> Glycerone-phosphate  (cytosol)
   Genes: KDHFCO_07435

4. D-fructose-1,6-bisphosphate D-glyceraldehyde-3-phosphate-lyase (glycerone-phosphate-forming), EC 4.1.2.13, 4.1.2.7
   D-fructose-1,6-bisphosphate <-> Glycerone-phosphate + Glyceraldehyde3-phosphate  (cytosol)
   Genes: KDHFCO_11230

5. Sedoheptulose 1,7-bisphosphate D-glyceraldehyde-3-phosphate-lyase, EC 4.1.2.13, 4.1.2.7
   Sedoheptulose 1,7-bisphosphate <-> Glycerone-phosphate + D-Erythrose4-phosphate  (cytosol)
   Genes: KDHFCO_11230

6. beta-D-fructose-1,6-bisphosphate D-glyceraldehyde-3-phosphate-lyase (glycerone-phosphate-forming), EC 4.1.2.13, 4.1.2.7
   1,6-di-O-phosphonato-beta-D-fructofuranose <-> Glycerone-phosphate + Glyceraldehyde3-phosphate  (cytosol)
   Genes: KDHFCO_11230

7. ATP:sedoheptulose 1-phosphotransferase, EC 2.7.1.3
   ATP + Volemulose -> ADP + Sedoheptulose 1-phosphate  (cytosol)

8. ATP:sedoheptulose 1-phosphotransferase, EC 2.7.1.3
   ATP + beta-D-Sedoheptulose -> ADP + Sedoheptulose 1-phosphate  (cytosol)

Subsystem: sucrose degradation V (sucrose alpha-glucosidase)